Cardiolipin Biosynthesis CL(12:0/i-13:0/a-15:0/22:0) (SMP0193310)

Organism: Homo sapiens
Category: Metabolite Pathway / Metabolic

Description
Cardiolipin (CL) is an important component of the inner mitochondrial membrane where it constitutes about 20% of the total lipid composition. It is essential for the optimal function of numerous enzymes that are involved in mitochondrial energy metabolism (Wikipedia). Cardiolipin biosynthesis occurs mainly in the mitochondria, but there also exists an alternative synthesis route for CDP-diacylglycerol that takes place in the endoplasmic reticulum. This second route may supplement this pathway. All membrane-localized enzymes are coloured dark green in the image. First, dihydroxyacetone phosphate (or glycerone phosphate) from glycolysis is used by the cytosolic enzyme glycerol-3-phosphate dehydrogenase [NAD(+)] to synthesize sn-glycerol 3-phosphate. Second, the mitochondrial outer membrane enzyme glycerol-3-phosphate acyltransferase esterifies an acyl-group to the sn-1 position of sn-glycerol 3-phosphate to form 1-acyl-sn-glycerol 3-phosphate (lysophosphatidic acid or LPA). Third, the enzyme 1-acyl-sn-glycerol-3-phosphate acyltransferase converts LPA into phosphatidic acid (PA or 1,2-diacyl-sn-glycerol 3-phosphate) by esterifying an acyl-group to the sn-2 position of the glycerol backbone. PA is then transferred to the inner mitochondrial membrane to continue cardiolipin synthesis. Fourth, magnesium-dependent phosphatidate cytidylyltransferase catalyzes the conversion of PA into CDP-diacylglycerol. Fifth, CDP-diacylglycerol--glycerol-3-phosphate 3-phosphatidyltransferase synthesizes phosphatidylglycerophosphate (PGP). Sixth, phosphatidylglycerophosphatase and protein-tyrosine phosphatase dephosphorylates PGP to form phosphatidylglycerol (PG). Last, cardiolipin synthase catalyzes the synthesis of cardiolipin by transferring a phosphatidyl group from a second CDP-diacylglycerol to PG. It requires a divalent metal cation cofactor.

Reactions among these elements
1. Dihydroxyacetone phosphate + NADH => Glycerol 3-phosphate + NAD; enzyme: Glycerol-3-phosphate dehydrogenase [NAD(+)], cytoplasmic (GPD1)
2. Lauroyl-CoA + Glycerol 3-phosphate => Coenzyme A + LysoPA(12:0/0:0); enzyme: Glycerol-3-phosphate acyltransferase (GPAM), glycerol-3-phosphate acyltransferase

Proteins
Glycerol-3-phosphate dehydrogenase [NAD(+)], cytoplasmic (GPD1, P21695); 1-Acyl-sn-glycerol-3-phosphate acyltransferase epsilon (AGPAT5, Q9NUQ2); Phosphatidate cytidylyltransferase 2 (CDS2, O95674); CDP-diacylglycerol--glycerol-3-phosphate 3-phosphatidyltransferase, mitochondrial (PGS1, Q32NB8); Phosphatidylglycerophosphatase and protein-tyrosine phosphatase 1 (PTPMT1, Q8WUK0); Cardiolipin synthase (CRLS1, Q9UJA2); Glycerol-3-phosphate acyltransferase

Genes in the diagram
GPAM

Metabolites
Coenzyme A; Cytidine monophosphate; Cytidine triphosphate; Dihydroxyacetone phosphate; Glycerol 3-phosphate; Hydrogen Ion; Isotridecanoyl-CoA; Lauroyl-CoA; LysoPA(12:0/0:0); NAD; NADH; PG(16:0/16:0); Phosphate; Pyrophosphate; Water

References
PMID 16678169, PMID 21173190, PMID 22409430, PMID 16460752, PMID 24549054, PMID 7772607, PMID 14702039, PMID 17974005